A KEGG organism pathway
Organism: Methanosphaera sp. BMS (Prokaryotes > Archaea > Methanobacteriota > Methanosphaera)
The steps and any description are KEGG's general ones. This genome's genes are matched to them by orthology.
Only part of this genome's gene assignments is listed here.

Reaction sequence 1
Step 1: Chorismate => Anthranilate. Chorismate + Ammonia <=> Anthranilate + Pyruvate + H2O (R00985, EC 4.1.3.27). Catalysed by anthranilate synthase component I: AW729_10540; anthranilate synthase component II: AW729_10535. Alternatively: Chorismate + L-Glutamine <=> Anthranilate + Pyruvate + L-Glutamate (R00986, EC 4.1.3.27). Catalysed by anthranilate synthase component I: AW729_10540; anthranilate synthase component II: AW729_10535.
Step 2: Anthranilate <=> N-(5-Phospho-D-ribosyl)anthranilate. N-(5-Phospho-D-ribosyl)anthranilate + Diphosphate <=> Anthranilate + 5-Phospho-alpha-D-ribose 1-diphosphate (R01073, EC 2.4.2.18). Catalysed by anthranilate phosphoribosyltransferase: AW729_10510.
Step 3: N-(5-Phospho-D-ribosyl)anthranilate <=> 1-(2-Carboxyphenylamino)-1-deoxy-D-ribulose 5-phosphate (R03509, EC 5.3.1.24). Catalysed by phosphoribosylanthranilate isomerase: AW729_10525.
Step 4: 1-(2-Carboxyphenylamino)-1-deoxy-D-ribulose 5-phosphate <=> Indoleglycerol phosphate. 1-(2-Carboxyphenylamino)-1-deoxy-D-ribulose 5-phosphate <=> Indoleglycerol phosphate + CO2 + H2O (R03508, EC 4.1.1.48). Catalysed by indole-3-glycerol phosphate synthase: AW729_10530.
Step 5: Indoleglycerol phosphate <=> L-Tryptophan. L-Serine + Indoleglycerol phosphate <=> L-Tryptophan + D-Glyceraldehyde 3-phosphate + H2O (R02722, EC 4.2.1.20). Catalysed by tryptophan synthase alpha chain: AW729_10515; tryptophan synthase beta chain: AW729_10520; tryptophan synthase beta chain: AW729_00175.

Reaction sequence 2 (genes listed for only part of it)
Step 1: Phosphoenolpyruvate + D-Erythrose 4-phosphate => 2-Dehydro-3-deoxy-D-arabino-heptonate 7-phosphate. Reaction R01826.
Step 2: 2-Dehydro-3-deoxy-D-arabino-heptonate 7-phosphate => 3-Dehydroquinate. Reaction R03083.
Step 3: 3-Dehydroquinate <=> 3-Dehydroshikimate. 3-Dehydroquinate <=> 3-Dehydroshikimate + H2O (R03084, EC 4.2.1.10). Catalysed by 3-dehydroquinate dehydratase I: AW729_04285.
Step 4: 3-Dehydroshikimate <=> Shikimate. Shikimate + NADP+ <=> 3-Dehydroshikimate + NADPH + H+ (R02413, EC 1.1.1.25). Catalysed by shikimate dehydrogenase: AW729_04600.
Step 5: Shikimate => Shikimate 3-phosphate. ATP + Shikimate <=> ADP + Shikimate 3-phosphate (R02412, EC 2.7.1.71). Catalysed by shikimate kinase: AW729_06620.
Step 6: Shikimate 3-phosphate <=> 5-O-(1-Carboxyvinyl)-3-phosphoshikimate. Phosphoenolpyruvate + Shikimate 3-phosphate <=> Orthophosphate + 5-O-(1-Carboxyvinyl)-3-phosphoshikimate (R03460, EC 2.5.1.19). Catalysed by 3-phosphoshikimate 1-carboxyvinyltransferase: AW729_03800.
Step 7: 5-O-(1-Carboxyvinyl)-3-phosphoshikimate => Chorismate. 5-O-(1-Carboxyvinyl)-3-phosphoshikimate <=> Chorismate + Orthophosphate (R01714, EC 4.2.3.5). Catalysed by chorismate synthase: AW729_04270.

Reaction sequence 3
Step 1: Chorismate <=> Prephenate (R01715, EC 5.4.99.5). Catalysed by chorismate mutase: AW729_06615.
Step 2: Prephenate => Phenylpyruvate. Prephenate <=> Phenylpyruvate + H2O + CO2 (R01373, EC 4.2.1.51). Catalysed by prephenate dehydratase: AW729_08355.
Step 3: Phenylpyruvate <=> L-Phenylalanine. L-Phenylalanine + 2-Oxoglutarate <=> Phenylpyruvate + L-Glutamate (R00694, EC 2.6.1.1, 2.6.1.9). Catalysed by aspartate aminotransferase: AW729_03765; histidinol-phosphate aminotransferase: AW729_08905.

Reaction sequence 4
Step 1: Chorismate <=> Prephenate. Reaction R01715 (AW729_06615), as in step 1 of reaction sequence 3.
Step 2: Prephenate <=> 3-(4-Hydroxyphenyl)pyruvate. Prephenate + NAD+ <=> 3-(4-Hydroxyphenyl)pyruvate + CO2 + NADH + H+ (R01728, EC 1.3.1.12). Catalysed by prephenate dehydrogenase: AW729_10425.
Step 3: 3-(4-Hydroxyphenyl)pyruvate <=> L-Tyrosine. L-Tyrosine + 2-Oxoglutarate <=> 3-(4-Hydroxyphenyl)pyruvate + L-Glutamate (R00734, EC 2.6.1.1, 2.6.1.9). Catalysed by aspartate aminotransferase: AW729_03765; histidinol-phosphate aminotransferase: AW729_08905.

Further reactions
L-Arogenate => L-Phenylalanine. L-Arogenate <=> L-Phenylalanine + H2O + CO2 (R00691, EC 4.2.1.51). Catalysed by prephenate dehydratase: AW729_08355.
Indoleglycerol phosphate <=> Indole. Indoleglycerol phosphate <=> Indole + D-Glyceraldehyde 3-phosphate (R02340, EC 4.2.1.20). Catalysed by tryptophan synthase alpha chain: AW729_10515; tryptophan synthase beta chain: AW729_10520; tryptophan synthase beta chain: AW729_00175.
Indole => L-Tryptophan. L-Serine + Indole <=> L-Tryptophan + H2O (R00674, EC 4.2.1.20). Catalysed by tryptophan synthase alpha chain: AW729_10515; tryptophan synthase beta chain: AW729_10520; tryptophan synthase beta chain: AW729_00175.
6-Deoxy-5-ketofructose 1-phosphate + L-Aspartate 4-semialdehyde => 2-Amino-3,7-dideoxy-D-threo-hept-6-ulosonic acid. L-Aspartate 4-semialdehyde + 6-Deoxy-5-ketofructose 1-phosphate <=> 2-Amino-3,7-dideoxy-D-threo-hept-6-ulosonic acid + Hydroxypyruvaldehyde phosphate (R08568, EC 2.2.1.10). Catalysed by fructose-bisphosphate aldolase / 2-amino-3,7-dideoxy-D-threo-hept-6-ulosonate synthase: AW729_06715.
2-Amino-3,7-dideoxy-D-threo-hept-6-ulosonic acid => 3-Dehydroquinate. 2-Amino-3,7-dideoxy-D-threo-hept-6-ulosonic acid + H2O + NAD+ <=> 3-Dehydroquinate + Ammonia + NADH + H+ (R08569, EC 1.4.1.24). Catalysed by 3-dehydroquinate synthase II: AW729_06720.

The pathway described above: Phenylalanine, tyrosine and tryptophan biosynthesis - Methanosphaera sp. BMS
KEGG pathway metb00400
Class: Metabolism > Amino acid metabolism

Modules complete in this genome
Tryptophan biosynthesis, chorismate => tryptophan (M00023)
